# De Novo Triacylglycerol Biosynthesis TG(10:0/a-13:0/a-17:0) (SMP0101463, PW102503)

Organism: Mus musculus
Category: Metabolite Pathway / Metabolic
Propagated by homology from SMP0031936

## Description
A triglyceride (TG, triacylglycerol, TAG, or triacylglyceride) is an ester derived from glycerol and three fatty acids. Triglycerides are the main constituents of body fat in humans and other animals, as well as vegetable fat. They are also present in the blood to enable the bidirectional transference of adipose fat and blood glucose from the liver, and are a major component of human skin oils (Wikipedia). De novo biosynthesis of triglycerides is also known as the phosphatidic acid pathway, and it is mainly associated with the liver and adipose tissue. All membrane-localized enzymes are coloured dark green in the image. First, dihydroxyacetone phosphate (or glycerone phosphate) from glycolysis is used by the cytosolic enzyme glycerol-3-phosphate dehydrogenase [NAD(+)] to synthesize sn-glycerol 3-phosphate. Second, the mitochondrial outer membrane enzyme glycerol-3-phosphate acyltransferase esterifies an acyl-group to the sn-1 position of sn-glycerol 3-phosphate to form 1-acyl-sn-glycerol 3-phosphate (lysophosphatidic acid or LPA). The next three steps are localized to the endoplasmic reticulum membrane. The enzyme 1-acyl-sn-glycerol-3-phosphate acyltransferase converts LPA into phosphatidic acid (1,2-diacyl-sn-glycerol 3-phosphate) by esterifying an acyl-group to the sn-2 position of the glycerol backbone. Next, magnesium-dependent phosphatidate phosphatase catalyzes the conversion of phosphatidic acid into diacylglycerol. Last, the enzyme diacylglycerol O-acyltransferase synthesizes triacylglycerol from diacylglycerol and a fatty acyl-CoA.

## Reactions
1. NADH + Dihydroxyacetone phosphate + Hydrogen Ion => NAD + Glycerol 3-phosphate; catalysed by Glycerol-3-phosphate dehydrogenase [NAD(+)], cytoplasmic (Gpd1)
2. Decanoyl-CoA + Glycerol 3-phosphate => Coenzyme A + LPA(10:0/0:0); catalysed by Glycerol-3-phosphate acyltransferase 1, mitochondrial (Gpam)
3. Transport: LPA(10:0/0:0) [Mitochondrial Outer Membrane] => LPA(10:0/0:0) [Endoplasmic Reticulum Membrane]
4. Anteisotridecanoyl-CoA + LPA(10:0/0:0) => Coenzyme A + PA(10:0/a-13:0); catalysed by 1-acyl-sn-glycerol-3-phosphate acyltransferase beta (Agpat2)
5. PA(10:0/a-13:0) + Water => DG(10:0/a-13:0/0:0) + Phosphate; catalysed by Phosphatidate phosphatase LPIN1 (Lpin1)
6. Anteisoheptadecanoyl-CoA + DG(10:0/a-13:0/0:0) => Coenzyme A + TG(10:0/a-13:0/a-17:0); catalysed by Diacylglycerol O-acyltransferase 1 (Dgat1)

## Linked pathways
Glycolysis via Dihydroxyacetone phosphate

## Proteins
Diacylglycerol O-acyltransferase 1 (Dgat1, Q9Z2A7); Glycerol-3-phosphate acyltransferase 1, mitochondrial (Gpam, Q61586); Phosphatidate phosphatase LPIN1 (Lpin1, Q91ZP3); 1-acyl-sn-glycerol-3-phosphate acyltransferase beta (Agpat2, Q8K3K7); Glycerol-3-phosphate dehydrogenase [NAD(+)], cytoplasmic (Gpd1, P13707)

## Metabolites
Anteisoheptadecanoyl-CoA; Anteisotridecanoyl-CoA; Coenzyme A; DG(10:0/a-13:0/0:0); Decanoyl-CoA; Dihydroxyacetone phosphate; Glycerol 3-phosphate; Hydrogen Ion; LPA(10:0/0:0); NAD; NADH; PA(10:0/a-13:0); Phosphate; TG(10:0/a-13:0/a-17:0); Water

## References
PMID 8944226, PMID 3027100, PMID 3755721, PMID 3015943, PMID 11792863, PMID 11138012, PMID 16141072